Caprolactam degradation in Actinobacillus pleuropneumoniae serotype 7 (strain AP76)
Subsystem of Path2Models BMID000000140606, a genome-scale metabolic model of Actinobacillus pleuropneumoniae serotype 7 (strain AP76). It holds 3 reactions and 2 genes.
The model assigns no subsystems; reactions are grouped by the KEGG pathway of their KEGG reaction, so a group may be only a fragment of its pathway. Arrows are two-way because the pipeline did not curate directions.

- H(+) + NADH(2-) + 3-oxoadipyl-CoA(5-) <-> 3-hydroxyadipyl-CoA + NAD(+) in the intracellular. (S)-3-hydroxyacyl-CoA:NAD+ oxidoreductase (EC 1.1.1.157, 1.1.1.35), encoded by APP7_0947.
- H2O + 2,3-didehydroadipoyl-CoA <-> 3-hydroxyadipyl-CoA in the intracellular. (3S)-3-hydroxyacyl-CoA hydro-lyase (EC 4.2.1.17), encoded by APP7_0947.
- H2O + hexano-6-lactone <-> H(+) + 6-hydroxyhexanoate in the intracellular. epsilon-Caprolactone lactonohydrolase (EC 3.1.1.-, 3.1.1.17), encoded by APP7_1627.

Genes: APP7_0947, APP7_1627